One subsystem of ecModel_batch (SysBioChalmers/EnzymeConstrained_humanModels), a genome-scale metabolic model of Homo sapiens: 173 reactions and 13 genes.

1. (arm)
   H2O + keratan sulfate I → pmet_HMR_7373  (extracellular)
   Genes: FUCA2 or FUCA1

2. (No1)
   1.6244e-05 prot_Q9BTY2 + pmet_HMR_7373 → 6-deoxy-L-galactose + keratan sulfate I, degradation product 1  (extracellular)
   Genes: FUCA2

3. (No2)
   1.6244e-05 prot_P04066 + pmet_HMR_7373 → 6-deoxy-L-galactose + keratan sulfate I, degradation product 1  (extracellular)
   Genes: FUCA1

4. (arm)
   H2O + keratan sulfate I → pmet_HMR_7375  (lysosome)
   Genes: FUCA2 or FUCA1

5. (No1)
   1.6244e-05 prot_Q9BTY2 [extracellular] + pmet_HMR_7375 [lysosome] → 6-deoxy-L-galactose [lysosome] + keratan sulfate I, degradation product 1 [lysosome]
   Genes: FUCA2

6. (No1)
   H2O [lysosome] + keratan sulfate I, degradation product 1 [lysosome] + 1.0684e-06 prot_P20933 [extracellular] → L-asparagine [lysosome] + keratan sulfate I, degradation product 2 [lysosome]
   Genes: AGA

7. (No1)
   H2O [lysosome] + keratan sulfate I, degradation product 2 [lysosome] + 0.00013175 prot_Q8NFI3 [extracellular] → keratan sulfate I, degradation product 3 [lysosome] + N-acetylglucosamine [lysosome]
   Genes: ENGASE

8. (No1)
   H2O [lysosome] + keratan sulfate I, degradation product 3 [lysosome] + 1.5632e-07 prot_P16278 [extracellular] + 1.5632e-07 prot_P10619 [extracellular] + 1.5632e-07 prot_Q99519 [extracellular] + 1.5632e-07 prot_P34059 [extracellular] → keratan sulfate I, degradation product 4 [lysosome] + N-acetylneuraminate [lysosome]
   Genes: CTSA and GALNS and GLB1 and NEU1

9. (No1)
   H2O [lysosome] + keratan sulfate I, degradation product 4 [lysosome] + 1.5632e-07 prot_P16278 [extracellular] + 1.5632e-07 prot_P10619 [extracellular] + 1.5632e-07 prot_Q99519 [extracellular] + 1.5632e-07 prot_P34059 [extracellular] → H+ [lysosome] + keratan sulfate I, degradation product 5 [lysosome] + sulfate [lysosome]
   Genes: CTSA and GALNS and GLB1 and NEU1

10. (No1)
   2 H2O [lysosome] + keratan sulfate I, degradation product 5 [lysosome] + 1.5632e-07 prot_P16278 [extracellular] + 1.5632e-07 prot_P10619 [extracellular] + 1.5632e-07 prot_Q99519 [extracellular] + 1.5632e-07 prot_P34059 [extracellular] → 2 galactose [lysosome] + keratan sulfate I, degradation product 6 [lysosome]
   Genes: CTSA and GALNS and GLB1 and NEU1

11. (No1)
   H2O [lysosome] + keratan sulfate I, degradation product 6 [lysosome] + 0.00018077 prot_P15586 [extracellular] → H+ [lysosome] + keratan sulfate I, degradation product 7 [lysosome] + sulfate [lysosome]
   Genes: GNS

12. (arm)
   2 H2O + keratan sulfate I, degradation product 7 → pmet_HMR_7383  (lysosome)
   Genes: HEXB or HEXD or HEXA

13. (No1)
   2.0032e-07 prot_P07686 [extracellular] + pmet_HMR_7383 [lysosome] → keratan sulfate I, degradation product 8 [lysosome] + 2 N-acetylglucosamine [lysosome]
   Genes: HEXB

14. (No1)
   H2O [lysosome] + keratan sulfate I, degradation product 8 [lysosome] + 1.5632e-07 prot_P16278 [extracellular] + 1.5632e-07 prot_P10619 [extracellular] + 1.5632e-07 prot_Q99519 [extracellular] + 1.5632e-07 prot_P34059 [extracellular] → galactose [lysosome] + keratan sulfate I, degradation product 9 [lysosome]
   Genes: CTSA and GALNS and GLB1 and NEU1

15. (No1)
   H2O [lysosome] + keratan sulfate I, degradation product 9 [lysosome] + 0.00018077 prot_P15586 [extracellular] → H+ [lysosome] + keratan sulfate I, degradation product 10 [lysosome] + sulfate [lysosome]
   Genes: GNS

16. (arm)
   H2O + keratan sulfate I, degradation product 10 → pmet_HMR_7386  (lysosome)
   Genes: HEXB or HEXD or HEXA

17. (No1)
   2.0032e-07 prot_P07686 [extracellular] + pmet_HMR_7386 [lysosome] → keratan sulfate I, degradation product 11 [lysosome] + N-acetylglucosamine [lysosome]
   Genes: HEXB

18. (No1)
   H2O [lysosome] + keratan sulfate I, degradation product 11 [lysosome] + 1.5632e-07 prot_P16278 [extracellular] + 1.5632e-07 prot_P10619 [extracellular] + 1.5632e-07 prot_Q99519 [extracellular] + 1.5632e-07 prot_P34059 [extracellular] → galactose [lysosome] + keratan sulfate I, degradation product 12 [lysosome]
   Genes: CTSA and GALNS and GLB1 and NEU1

19. (No1)
   H2O [lysosome] + keratan sulfate I, degradation product 12 [lysosome] + 0.00018077 prot_P15586 [extracellular] → H+ [lysosome] + keratan sulfate I, degradation product 13 [lysosome] + sulfate [lysosome]
   Genes: GNS

20. (arm)
   H2O + keratan sulfate I, degradation product 13 → pmet_HMR_7390  (lysosome)
   Genes: HEXB or HEXD or HEXA

21. (No1)
   2.0032e-07 prot_P07686 [extracellular] + pmet_HMR_7390 [lysosome] → keratan sulfate I, degradation product 14 [lysosome] + N-acetylglucosamine [lysosome]
   Genes: HEXB

22. (No1)
   H2O [lysosome] + keratan sulfate I, degradation product 14 [lysosome] + 1.5632e-07 prot_P16278 [extracellular] + 1.5632e-07 prot_P10619 [extracellular] + 1.5632e-07 prot_Q99519 [extracellular] + 1.5632e-07 prot_P34059 [extracellular] → galactose [lysosome] + keratan sulfate I, degradation product 15 [lysosome]
   Genes: CTSA and GALNS and GLB1 and NEU1

23. (No1)
   H2O [lysosome] + keratan sulfate I, degradation product 15 [lysosome] + 0.00018077 prot_P15586 [extracellular] → H+ [lysosome] + keratan sulfate I, degradation product 16 [lysosome] + sulfate [lysosome]
   Genes: GNS

24. (arm)
   H2O + keratan sulfate I, degradation product 16 → pmet_HMR_7394  (lysosome)
   Genes: HEXB or HEXD or HEXA

25. (No1)
   2.0032e-07 prot_P07686 [extracellular] + pmet_HMR_7394 [lysosome] → keratan sulfate I, degradation product 17 [lysosome] + N-acetylglucosamine [lysosome]
   Genes: HEXB

26. (No1)
   H2O [lysosome] + keratan sulfate I, degradation product 17 [lysosome] + 1.5632e-07 prot_P16278 [extracellular] + 1.5632e-07 prot_P10619 [extracellular] + 1.5632e-07 prot_Q99519 [extracellular] + 1.5632e-07 prot_P34059 [extracellular] → galactose [lysosome] + keratan sulfate I, degradation product 18 [lysosome]
   Genes: CTSA and GALNS and GLB1 and NEU1

27. (No1)
   H2O [lysosome] + keratan sulfate I, degradation product 18 [lysosome] + 0.00018077 prot_P15586 [extracellular] → H+ [lysosome] + keratan sulfate I, degradation product 19 [lysosome] + sulfate [lysosome]
   Genes: GNS

28. (arm)
   H2O + keratan sulfate I, degradation product 19 → pmet_HMR_7399  (lysosome)
   Genes: HEXB or HEXD or HEXA

29. (No1)
   2.0032e-07 prot_P07686 [extracellular] + pmet_HMR_7399 [lysosome] → keratan sulfate I, degradation product 20 [lysosome] + N-acetylglucosamine [lysosome]
   Genes: HEXB

30. (No1)
   H2O [lysosome] + keratan sulfate I, degradation product 20 [lysosome] + 1.5632e-07 prot_P16278 [extracellular] + 1.5632e-07 prot_P10619 [extracellular] + 1.5632e-07 prot_Q99519 [extracellular] + 1.5632e-07 prot_P34059 [extracellular] → galactose [lysosome] + keratan sulfate I, degradation product 21 [lysosome]
   Genes: CTSA and GALNS and GLB1 and NEU1

31. (No1)
   H2O [lysosome] + keratan sulfate I, degradation product 21 [lysosome] + 0.00018077 prot_P15586 [extracellular] → H+ [lysosome] + keratan sulfate I, degradation product 22 [lysosome] + sulfate [lysosome]
   Genes: GNS

32. (arm)
   H2O + keratan sulfate I, degradation product 22 → pmet_HMR_7402  (lysosome)
   Genes: HEXB or HEXD or HEXA

33. (No1)
   2.0032e-07 prot_P07686 [extracellular] + pmet_HMR_7402 [lysosome] → keratan sulfate I, degradation product 23 [lysosome] + N-acetylglucosamine [lysosome]
   Genes: HEXB

34. (No1)
   H2O [lysosome] + keratan sulfate I, degradation product 23 [lysosome] + 1.5632e-07 prot_P16278 [extracellular] + 1.5632e-07 prot_P10619 [extracellular] + 1.5632e-07 prot_Q99519 [extracellular] + 1.5632e-07 prot_P34059 [extracellular] → galactose [lysosome] + keratan sulfate I, degradation product 24 [lysosome]
   Genes: CTSA and GALNS and GLB1 and NEU1

35. (No1)
   H2O [lysosome] + keratan sulfate I, degradation product 24 [lysosome] + 0.00018077 prot_P15586 [extracellular] → H+ [lysosome] + keratan sulfate I, degradation product 25 [lysosome] + sulfate [lysosome]
   Genes: GNS

36. (arm)
   H2O + keratan sulfate I, degradation product 25 → pmet_HMR_7406  (lysosome)
   Genes: HEXB or HEXD or HEXA

37. (No1)
   2.0032e-07 prot_P07686 [extracellular] + pmet_HMR_7406 [lysosome] → keratan sulfate I, degradation product 26 [lysosome] + N-acetylglucosamine [lysosome]
   Genes: HEXB

38. (No1)
   H2O [lysosome] + keratan sulfate I, degradation product 26 [lysosome] + 1.5632e-07 prot_P16278 [extracellular] + 1.5632e-07 prot_P10619 [extracellular] + 1.5632e-07 prot_Q99519 [extracellular] + 1.5632e-07 prot_P34059 [extracellular] → galactose [lysosome] + keratan sulfate I, degradation product 27 [lysosome]
   Genes: CTSA and GALNS and GLB1 and NEU1

39. (No1)
   H2O [lysosome] + keratan sulfate I, degradation product 27 [lysosome] + 0.00018077 prot_P15586 [extracellular] → H+ [lysosome] + keratan sulfate I, degradation product 28 [lysosome] + sulfate [lysosome]
   Genes: GNS

40. (arm)
   H2O + keratan sulfate I, degradation product 28 → pmet_HMR_7410  (lysosome)
   Genes: HEXB or HEXD or HEXA

41. (No1)
   2.0032e-07 prot_P07686 [extracellular] + pmet_HMR_7410 [lysosome] → keratan sulfate I, degradation product 29 [lysosome] + N-acetylglucosamine [lysosome]
   Genes: HEXB

42. (No1)
   H2O [lysosome] + keratan sulfate I, degradation product 29 [lysosome] + 1.5632e-07 prot_P16278 [extracellular] + 1.5632e-07 prot_P10619 [extracellular] + 1.5632e-07 prot_Q99519 [extracellular] + 1.5632e-07 prot_P34059 [extracellular] → galactose [lysosome] + keratan sulfate I, degradation product 30 [lysosome]
   Genes: CTSA and GALNS and GLB1 and NEU1

43. (No1)
   H2O [lysosome] + keratan sulfate I, degradation product 30 [lysosome] + 0.00018077 prot_P15586 [extracellular] → H+ [lysosome] + keratan sulfate I, degradation product 31 [lysosome] + sulfate [lysosome]
   Genes: GNS

44. (arm)
   H2O + keratan sulfate I, degradation product 31 → pmet_HMR_7414  (lysosome)
   Genes: HEXB or HEXD or HEXA

45. (No1)
   2.0032e-07 prot_P07686 [extracellular] + pmet_HMR_7414 [lysosome] → keratan sulfate I, degradation product 32 [lysosome] + N-acetylglucosamine [lysosome]
   Genes: HEXB

46. (No1)
   H2O [lysosome] + keratan sulfate I, degradation product 32 [lysosome] + 1.5632e-07 prot_P16278 [extracellular] + 1.5632e-07 prot_P10619 [extracellular] + 1.5632e-07 prot_Q99519 [extracellular] + 1.5632e-07 prot_P34059 [extracellular] → galactose [lysosome] + keratan sulfate I, degradation product 33 [lysosome]
   Genes: CTSA and GALNS and GLB1 and NEU1

47. (No1)
   H2O [lysosome] + keratan sulfate I, degradation product 33 [lysosome] + 0.00018077 prot_P15586 [extracellular] → H+ [lysosome] + keratan sulfate I, degradation product 34 [lysosome] + sulfate [lysosome]
   Genes: GNS

48. (arm)
   H2O + keratan sulfate I, degradation product 34 → pmet_HMR_7419  (lysosome)
   Genes: HEXB or HEXD or HEXA

49. (No1)
   2.0032e-07 prot_P07686 [extracellular] + pmet_HMR_7419 [lysosome] → keratan sulfate I, degradation product 35 [lysosome] + N-acetylglucosamine [lysosome]
   Genes: HEXB

50. (No1)
   H2O [lysosome] + keratan sulfate I, degradation product 35 [lysosome] + 1.5632e-07 prot_P16278 [extracellular] + 1.5632e-07 prot_P10619 [extracellular] + 1.5632e-07 prot_Q99519 [extracellular] + 1.5632e-07 prot_P34059 [extracellular] → galactose [lysosome] + keratan sulfate I, degradation product 36 [lysosome]
   Genes: CTSA and GALNS and GLB1 and NEU1

51. (No1)
   H2O [lysosome] + keratan sulfate I, degradation product 36 [lysosome] + 0.00018077 prot_P15586 [extracellular] → H+ [lysosome] + keratan sulfate I, degradation product 37 [lysosome] + sulfate [lysosome]
   Genes: GNS

52. (arm)
   H2O + keratan sulfate I, degradation product 37 → pmet_HMR_7422  (lysosome)
   Genes: HEXB or HEXD or HEXA

53. (No1)
   2.0032e-07 prot_P07686 [extracellular] + pmet_HMR_7422 [lysosome] → keratan sulfate I, degradation product 38 [lysosome] + N-acetylglucosamine [lysosome]
   Genes: HEXB

54. (No1)
   H2O [lysosome] + keratan sulfate I, degradation product 38 [lysosome] + 1.5632e-07 prot_P16278 [extracellular] + 1.5632e-07 prot_P10619 [extracellular] + 1.5632e-07 prot_Q99519 [extracellular] + 1.5632e-07 prot_P34059 [extracellular] → galactose [lysosome] + keratan sulfate I, degradation product 39 [lysosome]
   Genes: CTSA and GALNS and GLB1 and NEU1

55. (arm)
   H2O + keratan sulfate I, degradation product 39 → pmet_HMR_7425  (lysosome)
   Genes: HEXB or HEXD or HEXA

56. (No1)
   2.0032e-07 prot_P07686 [extracellular] + pmet_HMR_7425 [lysosome] → keratan sulfate I, degradation product 40 [lysosome] + N-acetylglucosamine [lysosome]
   Genes: HEXB

57. (No1)
   H2O [lysosome] + keratan sulfate I, degradation product 40 [lysosome] + 1.5632e-07 prot_P16278 [extracellular] + 1.5632e-07 prot_P10619 [extracellular] + 1.5632e-07 prot_Q99519 [extracellular] + 1.5632e-07 prot_P34059 [extracellular] → galactose [lysosome] + keratan sulfate I, degradation product 41 [lysosome]
   Genes: CTSA and GALNS and GLB1 and NEU1

58. (arm)
   H2O + keratan sulfate I, degradation product 41 → pmet_HMR_7427  (lysosome)
   Genes: HEXB or HEXD or HEXA

59. (No1)
   2.0032e-07 prot_P07686 [extracellular] + pmet_HMR_7427 [lysosome] → (alpha-D-mannosyl)2-beta-D-mannosyl-N-acetylglucosamine [lysosome] + N-acetylglucosamine [lysosome]
   Genes: HEXB

60. (No2)
   2.0032e-07 prot_Q8WVB3 [extracellular] + pmet_HMR_7427 [lysosome] → (alpha-D-mannosyl)2-beta-D-mannosyl-N-acetylglucosamine [lysosome] + N-acetylglucosamine [lysosome]
   Genes: HEXD

61. (No3)
   2.0032e-07 prot_P06865 [extracellular] + pmet_HMR_7427 [lysosome] → (alpha-D-mannosyl)2-beta-D-mannosyl-N-acetylglucosamine [lysosome] + N-acetylglucosamine [lysosome]
   Genes: HEXA

62. (No2)
   2.0032e-07 prot_Q8WVB3 [extracellular] + pmet_HMR_7425 [lysosome] → keratan sulfate I, degradation product 40 [lysosome] + N-acetylglucosamine [lysosome]
   Genes: HEXD

63. (No3)
   2.0032e-07 prot_P06865 [extracellular] + pmet_HMR_7425 [lysosome] → keratan sulfate I, degradation product 40 [lysosome] + N-acetylglucosamine [lysosome]
   Genes: HEXA

64. (No2)
   2.0032e-07 prot_Q8WVB3 [extracellular] + pmet_HMR_7422 [lysosome] → keratan sulfate I, degradation product 38 [lysosome] + N-acetylglucosamine [lysosome]
   Genes: HEXD

65. (No3)
   2.0032e-07 prot_P06865 [extracellular] + pmet_HMR_7422 [lysosome] → keratan sulfate I, degradation product 38 [lysosome] + N-acetylglucosamine [lysosome]
   Genes: HEXA

66. (arm)
   2 H2O + keratan sulfate I, degradation product 36 → pmet_HMR_7423  (lysosome)
   Genes: HEXB or HEXD or HEXA

67. (No1)
   2.0032e-07 prot_P07686 [extracellular] + pmet_HMR_7423 [lysosome] → H+ [lysosome] + keratan sulfate I, degradation product 38 [lysosome] + N-acetylglucosamine [lysosome] + sulfate [lysosome]
   Genes: HEXB

68. (No2)
   2.0032e-07 prot_Q8WVB3 [extracellular] + pmet_HMR_7423 [lysosome] → H+ [lysosome] + keratan sulfate I, degradation product 38 [lysosome] + N-acetylglucosamine [lysosome] + sulfate [lysosome]
   Genes: HEXD

69. (No3)
   2.0032e-07 prot_P06865 [extracellular] + pmet_HMR_7423 [lysosome] → H+ [lysosome] + keratan sulfate I, degradation product 38 [lysosome] + N-acetylglucosamine [lysosome] + sulfate [lysosome]
   Genes: HEXA

70. (No2)
   2.0032e-07 prot_Q8WVB3 [extracellular] + pmet_HMR_7419 [lysosome] → keratan sulfate I, degradation product 35 [lysosome] + N-acetylglucosamine [lysosome]
   Genes: HEXD

71. (No3)
   2.0032e-07 prot_P06865 [extracellular] + pmet_HMR_7419 [lysosome] → keratan sulfate I, degradation product 35 [lysosome] + N-acetylglucosamine [lysosome]
   Genes: HEXA

72. (arm)
   2 H2O + keratan sulfate I, degradation product 33 → pmet_HMR_7418  (lysosome)
   Genes: HEXB or HEXD or HEXA

73. (No1)
   2.0032e-07 prot_P07686 [extracellular] + pmet_HMR_7418 [lysosome] → H+ [lysosome] + keratan sulfate I, degradation product 35 [lysosome] + N-acetylglucosamine [lysosome] + sulfate [lysosome]
   Genes: HEXB

74. (No2)
   2.0032e-07 prot_Q8WVB3 [extracellular] + pmet_HMR_7418 [lysosome] → H+ [lysosome] + keratan sulfate I, degradation product 35 [lysosome] + N-acetylglucosamine [lysosome] + sulfate [lysosome]
   Genes: HEXD

75. (No3)
   2.0032e-07 prot_P06865 [extracellular] + pmet_HMR_7418 [lysosome] → H+ [lysosome] + keratan sulfate I, degradation product 35 [lysosome] + N-acetylglucosamine [lysosome] + sulfate [lysosome]
   Genes: HEXA

76. (No2)
   2.0032e-07 prot_Q8WVB3 [extracellular] + pmet_HMR_7414 [lysosome] → keratan sulfate I, degradation product 32 [lysosome] + N-acetylglucosamine [lysosome]
   Genes: HEXD

77. (No3)
   2.0032e-07 prot_P06865 [extracellular] + pmet_HMR_7414 [lysosome] → keratan sulfate I, degradation product 32 [lysosome] + N-acetylglucosamine [lysosome]
   Genes: HEXA

78. (arm)
   2 H2O + keratan sulfate I, degradation product 30 → pmet_HMR_7415  (lysosome)
   Genes: HEXB or HEXD or HEXA

79. (No1)
   2.0032e-07 prot_P07686 [extracellular] + pmet_HMR_7415 [lysosome] → H+ [lysosome] + keratan sulfate I, degradation product 32 [lysosome] + N-acetylglucosamine [lysosome] + sulfate [lysosome]
   Genes: HEXB

80. (No2)
   2.0032e-07 prot_Q8WVB3 [extracellular] + pmet_HMR_7415 [lysosome] → H+ [lysosome] + keratan sulfate I, degradation product 32 [lysosome] + N-acetylglucosamine [lysosome] + sulfate [lysosome]
   Genes: HEXD

81. (No3)
   2.0032e-07 prot_P06865 [extracellular] + pmet_HMR_7415 [lysosome] → H+ [lysosome] + keratan sulfate I, degradation product 32 [lysosome] + N-acetylglucosamine [lysosome] + sulfate [lysosome]
   Genes: HEXA

82. (No2)
   2.0032e-07 prot_Q8WVB3 [extracellular] + pmet_HMR_7410 [lysosome] → keratan sulfate I, degradation product 29 [lysosome] + N-acetylglucosamine [lysosome]
   Genes: HEXD

83. (No3)
   2.0032e-07 prot_P06865 [extracellular] + pmet_HMR_7410 [lysosome] → keratan sulfate I, degradation product 29 [lysosome] + N-acetylglucosamine [lysosome]
   Genes: HEXA

84. (arm)
   2 H2O + keratan sulfate I, degradation product 27 → pmet_HMR_7411  (lysosome)
   Genes: HEXB or HEXD or HEXA

85. (No1)
   2.0032e-07 prot_P07686 [extracellular] + pmet_HMR_7411 [lysosome] → H+ [lysosome] + keratan sulfate I, degradation product 29 [lysosome] + N-acetylglucosamine [lysosome] + sulfate [lysosome]
   Genes: HEXB

86. (No2)
   2.0032e-07 prot_Q8WVB3 [extracellular] + pmet_HMR_7411 [lysosome] → H+ [lysosome] + keratan sulfate I, degradation product 29 [lysosome] + N-acetylglucosamine [lysosome] + sulfate [lysosome]
   Genes: HEXD

87. (No3)
   2.0032e-07 prot_P06865 [extracellular] + pmet_HMR_7411 [lysosome] → H+ [lysosome] + keratan sulfate I, degradation product 29 [lysosome] + N-acetylglucosamine [lysosome] + sulfate [lysosome]
   Genes: HEXA

88. (No2)
   2.0032e-07 prot_Q8WVB3 [extracellular] + pmet_HMR_7406 [lysosome] → keratan sulfate I, degradation product 26 [lysosome] + N-acetylglucosamine [lysosome]
   Genes: HEXD

89. (No3)
   2.0032e-07 prot_P06865 [extracellular] + pmet_HMR_7406 [lysosome] → keratan sulfate I, degradation product 26 [lysosome] + N-acetylglucosamine [lysosome]
   Genes: HEXA

90. (arm)
   2 H2O + keratan sulfate I, degradation product 24 → pmet_HMR_7407  (lysosome)
   Genes: HEXB or HEXD or HEXA

91. (No1)
   2.0032e-07 prot_P07686 [extracellular] + pmet_HMR_7407 [lysosome] → H+ [lysosome] + keratan sulfate I, degradation product 26 [lysosome] + N-acetylglucosamine [lysosome] + sulfate [lysosome]
   Genes: HEXB

92. (No2)
   2.0032e-07 prot_Q8WVB3 [extracellular] + pmet_HMR_7407 [lysosome] → H+ [lysosome] + keratan sulfate I, degradation product 26 [lysosome] + N-acetylglucosamine [lysosome] + sulfate [lysosome]
   Genes: HEXD

93. (No3)
   2.0032e-07 prot_P06865 [extracellular] + pmet_HMR_7407 [lysosome] → H+ [lysosome] + keratan sulfate I, degradation product 26 [lysosome] + N-acetylglucosamine [lysosome] + sulfate [lysosome]
   Genes: HEXA

94. (No2)
   2.0032e-07 prot_Q8WVB3 [extracellular] + pmet_HMR_7402 [lysosome] → keratan sulfate I, degradation product 23 [lysosome] + N-acetylglucosamine [lysosome]
   Genes: HEXD

95. (No3)
   2.0032e-07 prot_P06865 [extracellular] + pmet_HMR_7402 [lysosome] → keratan sulfate I, degradation product 23 [lysosome] + N-acetylglucosamine [lysosome]
   Genes: HEXA

96. (arm)
   2 H2O + keratan sulfate I, degradation product 21 → pmet_HMR_7403  (lysosome)
   Genes: HEXB or HEXD or HEXA

97. (No1)
   2.0032e-07 prot_P07686 [extracellular] + pmet_HMR_7403 [lysosome] → H+ [lysosome] + keratan sulfate I, degradation product 23 [lysosome] + N-acetylglucosamine [lysosome] + sulfate [lysosome]
   Genes: HEXB

98. (No2)
   2.0032e-07 prot_Q8WVB3 [extracellular] + pmet_HMR_7403 [lysosome] → H+ [lysosome] + keratan sulfate I, degradation product 23 [lysosome] + N-acetylglucosamine [lysosome] + sulfate [lysosome]
   Genes: HEXD

99. (No3)
   2.0032e-07 prot_P06865 [extracellular] + pmet_HMR_7403 [lysosome] → H+ [lysosome] + keratan sulfate I, degradation product 23 [lysosome] + N-acetylglucosamine [lysosome] + sulfate [lysosome]
   Genes: HEXA

100. (No2)
   2.0032e-07 prot_Q8WVB3 [extracellular] + pmet_HMR_7399 [lysosome] → keratan sulfate I, degradation product 20 [lysosome] + N-acetylglucosamine [lysosome]
   Genes: HEXD

101. (No3)
   2.0032e-07 prot_P06865 [extracellular] + pmet_HMR_7399 [lysosome] → keratan sulfate I, degradation product 20 [lysosome] + N-acetylglucosamine [lysosome]
   Genes: HEXA

102. (arm)
   2 H2O + keratan sulfate I, degradation product 18 → pmet_HMR_7398  (lysosome)
   Genes: HEXB or HEXD or HEXA

103. (No1)
   2.0032e-07 prot_P07686 [extracellular] + pmet_HMR_7398 [lysosome] → H+ [lysosome] + keratan sulfate I, degradation product 20 [lysosome] + N-acetylglucosamine [lysosome] + sulfate [lysosome]
   Genes: HEXB

104. (No2)
   2.0032e-07 prot_Q8WVB3 [extracellular] + pmet_HMR_7398 [lysosome] → H+ [lysosome] + keratan sulfate I, degradation product 20 [lysosome] + N-acetylglucosamine [lysosome] + sulfate [lysosome]
   Genes: HEXD

105. (No3)
   2.0032e-07 prot_P06865 [extracellular] + pmet_HMR_7398 [lysosome] → H+ [lysosome] + keratan sulfate I, degradation product 20 [lysosome] + N-acetylglucosamine [lysosome] + sulfate [lysosome]
   Genes: HEXA

106. (No2)
   2.0032e-07 prot_Q8WVB3 [extracellular] + pmet_HMR_7394 [lysosome] → keratan sulfate I, degradation product 17 [lysosome] + N-acetylglucosamine [lysosome]
   Genes: HEXD

107. (No3)
   2.0032e-07 prot_P06865 [extracellular] + pmet_HMR_7394 [lysosome] → keratan sulfate I, degradation product 17 [lysosome] + N-acetylglucosamine [lysosome]
   Genes: HEXA

108. (arm)
   2 H2O + keratan sulfate I, degradation product 15 → pmet_HMR_7395  (lysosome)
   Genes: HEXB or HEXD or HEXA

109. (No1)
   2.0032e-07 prot_P07686 [extracellular] + pmet_HMR_7395 [lysosome] → H+ [lysosome] + keratan sulfate I, degradation product 17 [lysosome] + N-acetylglucosamine [lysosome] + sulfate [lysosome]
   Genes: HEXB

110. (No2)
   2.0032e-07 prot_Q8WVB3 [extracellular] + pmet_HMR_7395 [lysosome] → H+ [lysosome] + keratan sulfate I, degradation product 17 [lysosome] + N-acetylglucosamine [lysosome] + sulfate [lysosome]
   Genes: HEXD

111. (No3)
   2.0032e-07 prot_P06865 [extracellular] + pmet_HMR_7395 [lysosome] → H+ [lysosome] + keratan sulfate I, degradation product 17 [lysosome] + N-acetylglucosamine [lysosome] + sulfate [lysosome]
   Genes: HEXA

112. (No2)
   2.0032e-07 prot_Q8WVB3 [extracellular] + pmet_HMR_7390 [lysosome] → keratan sulfate I, degradation product 14 [lysosome] + N-acetylglucosamine [lysosome]
   Genes: HEXD

113. (No3)
   2.0032e-07 prot_P06865 [extracellular] + pmet_HMR_7390 [lysosome] → keratan sulfate I, degradation product 14 [lysosome] + N-acetylglucosamine [lysosome]
   Genes: HEXA

114. (arm)
   2 H2O + keratan sulfate I, degradation product 12 → pmet_HMR_7391  (lysosome)
   Genes: HEXB or HEXD or HEXA

115. (No1)
   2.0032e-07 prot_P07686 [extracellular] + pmet_HMR_7391 [lysosome] → H+ [lysosome] + keratan sulfate I, degradation product 14 [lysosome] + N-acetylglucosamine [lysosome] + sulfate [lysosome]
   Genes: HEXB

116. (No2)
   2.0032e-07 prot_Q8WVB3 [extracellular] + pmet_HMR_7391 [lysosome] → H+ [lysosome] + keratan sulfate I, degradation product 14 [lysosome] + N-acetylglucosamine [lysosome] + sulfate [lysosome]
   Genes: HEXD

117. (No3)
   2.0032e-07 prot_P06865 [extracellular] + pmet_HMR_7391 [lysosome] → H+ [lysosome] + keratan sulfate I, degradation product 14 [lysosome] + N-acetylglucosamine [lysosome] + sulfate [lysosome]
   Genes: HEXA

118. (No2)
   2.0032e-07 prot_Q8WVB3 [extracellular] + pmet_HMR_7386 [lysosome] → keratan sulfate I, degradation product 11 [lysosome] + N-acetylglucosamine [lysosome]
   Genes: HEXD

119. (No3)
   2.0032e-07 prot_P06865 [extracellular] + pmet_HMR_7386 [lysosome] → keratan sulfate I, degradation product 11 [lysosome] + N-acetylglucosamine [lysosome]
   Genes: HEXA

120. (arm)
   2 H2O + keratan sulfate I, degradation product 9 → pmet_HMR_7387  (lysosome)
   Genes: HEXB or HEXD or HEXA

121. (No1)
   2.0032e-07 prot_P07686 [extracellular] + pmet_HMR_7387 [lysosome] → H+ [lysosome] + keratan sulfate I, degradation product 11 [lysosome] + N-acetylglucosamine [lysosome] + sulfate [lysosome]
   Genes: HEXB

122. (No2)
   2.0032e-07 prot_Q8WVB3 [extracellular] + pmet_HMR_7387 [lysosome] → H+ [lysosome] + keratan sulfate I, degradation product 11 [lysosome] + N-acetylglucosamine [lysosome] + sulfate [lysosome]
   Genes: HEXD

123. (No3)
   2.0032e-07 prot_P06865 [extracellular] + pmet_HMR_7387 [lysosome] → H+ [lysosome] + keratan sulfate I, degradation product 11 [lysosome] + N-acetylglucosamine [lysosome] + sulfate [lysosome]
   Genes: HEXA

124. (No2)
   2.0032e-07 prot_Q8WVB3 [extracellular] + pmet_HMR_7383 [lysosome] → keratan sulfate I, degradation product 8 [lysosome] + 2 N-acetylglucosamine [lysosome]
   Genes: HEXD

125. (No3)
   2.0032e-07 prot_P06865 [extracellular] + pmet_HMR_7383 [lysosome] → keratan sulfate I, degradation product 8 [lysosome] + 2 N-acetylglucosamine [lysosome]
   Genes: HEXA

126. (arm)
   3 H2O + keratan sulfate I, degradation product 6 → pmet_HMR_7382  (lysosome)
   Genes: HEXB or HEXD or HEXA

127. (No1)
   2.0032e-07 prot_P07686 [extracellular] + pmet_HMR_7382 [lysosome] → H+ [lysosome] + keratan sulfate I, degradation product 8 [lysosome] + 2 N-acetylglucosamine [lysosome] + sulfate [lysosome]
   Genes: HEXB

128. (No2)
   2.0032e-07 prot_Q8WVB3 [extracellular] + pmet_HMR_7382 [lysosome] → H+ [lysosome] + keratan sulfate I, degradation product 8 [lysosome] + 2 N-acetylglucosamine [lysosome] + sulfate [lysosome]
   Genes: HEXD

129. (No3)
   2.0032e-07 prot_P06865 [extracellular] + pmet_HMR_7382 [lysosome] → H+ [lysosome] + keratan sulfate I, degradation product 8 [lysosome] + 2 N-acetylglucosamine [lysosome] + sulfate [lysosome]
   Genes: HEXA

130. (No2)
   1.6244e-05 prot_P04066 [extracellular] + pmet_HMR_7375 [lysosome] → 6-deoxy-L-galactose [lysosome] + keratan sulfate I, degradation product 1 [lysosome]
   Genes: FUCA1

131. (No1)
   H2O [lysosome] + keratan sulfate II (core 2-linked) [lysosome] + 1.5632e-07 prot_P16278 [extracellular] + 1.5632e-07 prot_P10619 [extracellular] + 1.5632e-07 prot_Q99519 [extracellular] + 1.5632e-07 prot_P34059 [extracellular] → keratan sulfate II (core 2-linked), degradation product 1 [lysosome] + N-acetylneuraminate [lysosome]
   Genes: CTSA and GALNS and GLB1 and NEU1

132. (No1)
   H2O [lysosome] + keratan sulfate II (core 2-linked), degradation product 1 [lysosome] + 1.5632e-07 prot_P16278 [extracellular] + 1.5632e-07 prot_P10619 [extracellular] + 1.5632e-07 prot_Q99519 [extracellular] + 1.5632e-07 prot_P34059 [extracellular] → H+ [lysosome] + keratan sulfate II (core 2-linked), degradation product 2 [lysosome] + sulfate [lysosome]
   Genes: CTSA and GALNS and GLB1 and NEU1

133. (No1)
   2 H2O [lysosome] + keratan sulfate II (core 2-linked), degradation product 2 [lysosome] + 1.5632e-07 prot_P16278 [extracellular] + 1.5632e-07 prot_P10619 [extracellular] + 1.5632e-07 prot_Q99519 [extracellular] + 1.5632e-07 prot_P34059 [extracellular] → 2 galactose [lysosome] + keratan sulfate II (core 2-linked), degradation product 3 [lysosome]
   Genes: CTSA and GALNS and GLB1 and NEU1

134. (No1)
   H2O [lysosome] + keratan sulfate II (core 2-linked), degradation product 3 [lysosome] + 0.00018077 prot_P15586 [extracellular] → H+ [lysosome] + keratan sulfate II (core 2-linked), degradation product 4 [lysosome] + sulfate [lysosome]
   Genes: GNS

135. (arm)
   H2O + keratan sulfate II (core 2-linked), degradation product 4 → pmet_HMR_7460  (lysosome)
   Genes: HEXB or HEXD or HEXA

136. (No1)
   2.0032e-07 prot_P07686 [extracellular] + pmet_HMR_7460 [lysosome] → keratan sulfate II (core 2-linked), degradation product 5 [lysosome] + N-acetylglucosamine [lysosome]
   Genes: HEXB

137. (No1)
   H2O [lysosome] + keratan sulfate II (core 2-linked), degradation product 5 [lysosome] + 1.5632e-07 prot_P16278 [extracellular] + 1.5632e-07 prot_P10619 [extracellular] + 1.5632e-07 prot_Q99519 [extracellular] + 1.5632e-07 prot_P34059 [extracellular] → galactose [lysosome] + keratan sulfate II (core 2-linked), degradation product 6 [lysosome]
   Genes: CTSA and GALNS and GLB1 and NEU1

138. (arm)
   2 H2O + keratan sulfate II (core 2-linked), degradation product 6 → pmet_HMR_7462  (lysosome)
   Genes: HEXB or HEXD or HEXA

139. (No1)
   2.0032e-07 prot_P07686 [extracellular] + pmet_HMR_7462 [lysosome] → H+ [lysosome] + keratan sulfate II (core 2-linked), degradation product 8 [lysosome] + N-acetylglucosamine [lysosome] + sulfate [lysosome]
   Genes: HEXB

140. (No1)
   H2O [lysosome] + keratan sulfate II (core 2-linked), degradation product 8 [lysosome] + 1.5632e-07 prot_P16278 [extracellular] + 1.5632e-07 prot_P10619 [extracellular] + 1.5632e-07 prot_Q99519 [extracellular] + 1.5632e-07 prot_P34059 [extracellular] → galactose [lysosome] + keratan sulfate II (core 2-linked), degradation product 9 [lysosome]
   Genes: CTSA and GALNS and GLB1 and NEU1

141. (arm)
   H2O + keratan sulfate II (core 2-linked), degradation product 9 → pmet_HMR_7466  (lysosome)
   Genes: HEXB or HEXD or HEXA

142. (No1)
   2.0032e-07 prot_P07686 [extracellular] + pmet_HMR_7466 [lysosome] → F1alpha [lysosome] + N-acetylglucosamine [lysosome]
   Genes: HEXB

143. (No1)
   F1alpha [lysosome] + H2O [lysosome] + 1.5632e-07 prot_P16278 [extracellular] + 1.5632e-07 prot_P10619 [extracellular] + 1.5632e-07 prot_Q99519 [extracellular] + 1.5632e-07 prot_P34059 [extracellular] → core 6 [lysosome] + galactose [lysosome]
   Genes: CTSA and GALNS and GLB1 and NEU1

144. HMR_7468
   core 6 + H2O → N-acetylglucosamine + Tn-antigen  (lysosome)

145. (No1)
   H+ [lysosome] + Tn-antigen [lysosome] + UDP [lysosome] + 1.7042e-05 prot_P17050 [extracellular] → L-serine [lysosome] + UDP-N-acetyl-D-galactosamine [lysosome]
   Genes: NAGA

146. N-Acetylgalactosaminidase, Alpha- (No1)
   H+ [lysosome] + Tn-antigen [lysosome] + UDP [lysosome] + 1.7042e-05 prot_P17050 [extracellular] → UDP-N-acetyl-D-galactosamine [lysosome] + Protein-Linked Serine Or Threonine Residue (O-Glycosylation Site) [lysosome]
   Genes: NAGA

147. (No2)
   2.0032e-07 prot_Q8WVB3 [extracellular] + pmet_HMR_7466 [lysosome] → F1alpha [lysosome] + N-acetylglucosamine [lysosome]
   Genes: HEXD

148. (No3)
   2.0032e-07 prot_P06865 [extracellular] + pmet_HMR_7466 [lysosome] → F1alpha [lysosome] + N-acetylglucosamine [lysosome]
   Genes: HEXA

149. (No2)
   2.0032e-07 prot_Q8WVB3 [extracellular] + pmet_HMR_7462 [lysosome] → H+ [lysosome] + keratan sulfate II (core 2-linked), degradation product 8 [lysosome] + N-acetylglucosamine [lysosome] + sulfate [lysosome]
   Genes: HEXD

150. (No3)
   2.0032e-07 prot_P06865 [extracellular] + pmet_HMR_7462 [lysosome] → H+ [lysosome] + keratan sulfate II (core 2-linked), degradation product 8 [lysosome] + N-acetylglucosamine [lysosome] + sulfate [lysosome]
   Genes: HEXA

151. (No1)
   H2O [lysosome] + keratan sulfate II (core 2-linked), degradation product 6 [lysosome] + 0.00018077 prot_P15586 [extracellular] → H+ [lysosome] + keratan sulfate II (core 2-linked), degradation product 7 [lysosome] + sulfate [lysosome]
   Genes: GNS

152. (arm)
   H2O + keratan sulfate II (core 2-linked), degradation product 7 → pmet_HMR_7464  (lysosome)
   Genes: HEXB or HEXD or HEXA

153. (No1)
   2.0032e-07 prot_P07686 [extracellular] + pmet_HMR_7464 [lysosome] → keratan sulfate II (core 2-linked), degradation product 8 [lysosome] + N-acetylglucosamine [lysosome]
   Genes: HEXB

154. (No2)
   2.0032e-07 prot_Q8WVB3 [extracellular] + pmet_HMR_7464 [lysosome] → keratan sulfate II (core 2-linked), degradation product 8 [lysosome] + N-acetylglucosamine [lysosome]
   Genes: HEXD

155. (No3)
   2.0032e-07 prot_P06865 [extracellular] + pmet_HMR_7464 [lysosome] → keratan sulfate II (core 2-linked), degradation product 8 [lysosome] + N-acetylglucosamine [lysosome]
   Genes: HEXA

156. (No2)
   2.0032e-07 prot_Q8WVB3 [extracellular] + pmet_HMR_7460 [lysosome] → keratan sulfate II (core 2-linked), degradation product 5 [lysosome] + N-acetylglucosamine [lysosome]
   Genes: HEXD

157. (No3)
   2.0032e-07 prot_P06865 [extracellular] + pmet_HMR_7460 [lysosome] → keratan sulfate II (core 2-linked), degradation product 5 [lysosome] + N-acetylglucosamine [lysosome]
   Genes: HEXA

158. (arm)
   2 H2O + keratan sulfate II (core 2-linked), degradation product 3 → pmet_HMR_7459  (lysosome)
   Genes: HEXB or HEXD or HEXA

159. (No1)
   2.0032e-07 prot_P07686 [extracellular] + pmet_HMR_7459 [lysosome] → H+ [lysosome] + keratan sulfate II (core 2-linked), degradation product 5 [lysosome] + N-acetylglucosamine [lysosome] + sulfate [lysosome]
   Genes: HEXB

160. (No2)
   2.0032e-07 prot_Q8WVB3 [extracellular] + pmet_HMR_7459 [lysosome] → H+ [lysosome] + keratan sulfate II (core 2-linked), degradation product 5 [lysosome] + N-acetylglucosamine [lysosome] + sulfate [lysosome]
   Genes: HEXD

161. (No3)
   2.0032e-07 prot_P06865 [extracellular] + pmet_HMR_7459 [lysosome] → H+ [lysosome] + keratan sulfate II (core 2-linked), degradation product 5 [lysosome] + N-acetylglucosamine [lysosome] + sulfate [lysosome]
   Genes: HEXA

162. (No1)
   H2O [lysosome] + keratan sulfate II (core 4-linked) [lysosome] + 1.5632e-07 prot_P16278 [extracellular] + 1.5632e-07 prot_P10619 [extracellular] + 1.5632e-07 prot_Q99519 [extracellular] + 1.5632e-07 prot_P34059 [extracellular] → keratan sulfate II (core 4-linked), degradation product 1 [lysosome] + N-acetylneuraminate [lysosome]
   Genes: CTSA and GALNS and GLB1 and NEU1

163. (No1)
   H2O [lysosome] + keratan sulfate II (core 4-linked), degradation product 1 [lysosome] + 1.5632e-07 prot_P16278 [extracellular] + 1.5632e-07 prot_P10619 [extracellular] + 1.5632e-07 prot_Q99519 [extracellular] + 1.5632e-07 prot_P34059 [extracellular] → H+ [lysosome] + keratan sulfate II (core 4-linked), degradation product 2 [lysosome] + sulfate [lysosome]
   Genes: CTSA and GALNS and GLB1 and NEU1

164. (No1)
   2 H2O [lysosome] + keratan sulfate II (core 4-linked), degradation product 2 [lysosome] + 1.5632e-07 prot_P16278 [extracellular] + 1.5632e-07 prot_P10619 [extracellular] + 1.5632e-07 prot_Q99519 [extracellular] + 1.5632e-07 prot_P34059 [extracellular] → 2 galactose [lysosome] + keratan sulfate II (core 4-linked), degradation product 3 [lysosome]
   Genes: CTSA and GALNS and GLB1 and NEU1

165. (No1)
   H2O [lysosome] + keratan sulfate II (core 4-linked), degradation product 3 [lysosome] + 0.00018077 prot_P15586 [extracellular] → H+ [lysosome] + keratan sulfate II (core 4-linked), degradation product 4 [lysosome] + sulfate [lysosome]
   Genes: GNS

166. (arm)
   2 H2O + keratan sulfate II (core 4-linked), degradation product 4 → pmet_HMR_7489  (lysosome)
   Genes: HEXB or HEXD or HEXA

167. (No1)
   2.0032e-07 prot_P07686 [extracellular] + pmet_HMR_7489 [lysosome] → keratan sulfate II (core 2-linked), degradation product 5 [lysosome] + 2 N-acetylglucosamine [lysosome]
   Genes: HEXB

168. (No2)
   2.0032e-07 prot_Q8WVB3 [extracellular] + pmet_HMR_7489 [lysosome] → keratan sulfate II (core 2-linked), degradation product 5 [lysosome] + 2 N-acetylglucosamine [lysosome]
   Genes: HEXD

169. (No3)
   2.0032e-07 prot_P06865 [extracellular] + pmet_HMR_7489 [lysosome] → keratan sulfate II (core 2-linked), degradation product 5 [lysosome] + 2 N-acetylglucosamine [lysosome]
   Genes: HEXA

170. (arm)
   3 H2O + keratan sulfate II (core 4-linked), degradation product 3 → pmet_HMR_7488  (lysosome)
   Genes: HEXB or HEXD or HEXA

171. (No1)
   2.0032e-07 prot_P07686 [extracellular] + pmet_HMR_7488 [lysosome] → H+ [lysosome] + keratan sulfate II (core 2-linked), degradation product 5 [lysosome] + 2 N-acetylglucosamine [lysosome] + sulfate [lysosome]
   Genes: HEXB

172. (No2)
   2.0032e-07 prot_Q8WVB3 [extracellular] + pmet_HMR_7488 [lysosome] → H+ [lysosome] + keratan sulfate II (core 2-linked), degradation product 5 [lysosome] + 2 N-acetylglucosamine [lysosome] + sulfate [lysosome]
   Genes: HEXD

173. (No3)
   2.0032e-07 prot_P06865 [extracellular] + pmet_HMR_7488 [lysosome] → H+ [lysosome] + keratan sulfate II (core 2-linked), degradation product 5 [lysosome] + 2 N-acetylglucosamine [lysosome] + sulfate [lysosome]
   Genes: HEXA

Subsystem: Keratan sulfate degradation